726.440 (emmamglass/PATHGENN): Biotin metabolism
Organism: Haemophilus haemolyticus
7 reactions and 10 genes.
The model file names no subsystems; reactions are grouped by the subsystem or pathway that their identifiers have in BiGG, VMH, KEGG or MetaCyc, so a group may be only a fragment of its pathway.
The model names genes by KEGG entries, such as hhz:NCTC10839_01312. These are probably homologs, not this organism's own genes.

reaction | equation | compartment | EC | gene rule | PMID
rxn02297_c: 6-Carboxyhexanoyl-Coa:L-Alanine C-Carboxyhexanoyltransferase (Decarboxylating) | L-Alanine + Pimeloyl-CoA + H+ ⇌ 8-Amino-7-oxononanoate + CoA + CO2 | cytosol | 2.3.1.47 | hhz:NCTC10839_01312 | -
rxn27779_c: 7,8-diaminonanoate transaminase | S-Adenosyl-L-methionine + 8-Amino-7-oxononanoate ⇌ S-Adenosyl-4-methylthio-2-oxobutanoate + 7-8-Diaminononanoate | cytosol | 2.6.1.62 | hia:H733_1144 | -
rxn27785_c: 7,8-Diaminononanoate:carbon-dioxide cyclo-ligase | 7-8-Diaminononanoate + ATP + CO2 → Dethiobiotin + ADP + Phosphate + 3 H+ | cytosol | 6.3.3.3 | hhz:NCTC10839_01351 or sgl:SG1466 or hay:C3V42_00650 | -
rxn16573_c: Pimelyl-[Acyl-Carrier Protein] Methyl Ester Hydrolase | O-[S-(6-methoxycarbonylhexanoyl)pantetheine-4'-phosphoryl]-L-serine(1-) residue + H2O ⇌ 7-Hydroxy-7-oxoheptanoyl-[acyl-carrier protein] + Methanol | cytosol | 3.1.1.85 | hay:C3V42_00660 | -
rxn16385_c: S-Adenosyl-L-Methionine:Malonyl-Coa O-Methyltransferase | S-Adenosyl-L-methionine + Malonyl-CoA ⇌ Malonyl-CoA methyl ester + S-Adenosyl-homocysteine | cytosol | 2.1.1.197 | lrz:BJI69_03875 or eba:ebA1067 or hhz:NCTC10839_01314 | -
rxn00792_c: Biotin:CoA ligase (AMP-forming) | BIOT + ATP → Biotinyl-5-AMP + PPi | cytosol | 6.2.1.11, 6.3.4.10, 6.3.4.11 | hhz:NCTC10839_00097 | -
rxn06864_c: Biotinyl-5'-AMP:apo-[carboxylase] ligase (AMP-forming) | Apo-[carboxylase] + Biotinyl-5-AMP ⇌ AMP + 2 H+ + Holo-[carboxylase] | cytosol | 6.3.4.10, 6.3.4.11, 6.3.4.15 | hhz:NCTC10839_00097 | -

Genes: hhz:NCTC10839_01351, sgl:SG1466, hay:C3V42_00650, hhz:NCTC10839_01312, hay:C3V42_00660, lrz:BJI69_03875, eba:ebA1067, hhz:NCTC10839_01314, hia:H733_1144, hhz:NCTC10839_00097